Exchange in an organism or community that the file does not name
Subsystem of Model Exported from COBRA Toolbox (faepimnipa/GEMs_bacteria), a genome-scale metabolic model of an organism or community that the file does not name. It holds 54 reactions.

Boundary reactions, extracellular space, enters the system: Succinate.

Boundary reactions, extracellular space, both ways: Homocitrate; Fe2+; nitrogen; CO2; orthophosphate; Sulfate; O2; H2O; H+; L_Glutamate; myo-Inositol; L-Malate; Mg2; Cob(I)alamin; MoO4; Thiamine; fixedNH3; Zn2+; H2.

Boundary reactions, extracellular space, leaves the system: L-Alanine; Ammonia; L-Aspartate; alpha,alpha'-Trehalose 6-phosphate; N-Acetyl-D-glucosamine; 2-Oxoglutarate; Acetate; Formate; D-Maltose; alpha-D-Glucose; D-Maltose; D-Fructose; Sucrose; Galactose; Raffinose; Lactose; D-Melibiose; D-Mannose; Sorbitol; D-Mannitol; D-Arabitol; Glycerol; D-Fructose 6-phosphate; L-Arginine; Quinate; L-Lactate; 4-Aminobutanoate; D-Galacturonate; L-Galactonate; L-Fucose; D-Salicin; L-Rhamnose; 3-(4-Hydroxyphenyl)pyruvate; N-Acetyl-D-galactosamine.